S1SBMLmodel (Benjamin-Reyes-S/MitoCore-curation-workflow): Mitochondrial transporters - uncharacterised
Organism: Homo sapiens
24 reactions.

1. ASNtm Unknown amino acid carrier - L-Asparagine (ASNtm)
   L-Asparagine [cytosol] <-> L-Asparagine [mitochondrion]
   Genes: unknown gene

2. r1437 Unknown amino acid carrier - L-Cysteine (r1437)
   L-Cysteine [cytosol] <-> L-Cysteine [mitochondrion]
   Genes: unknown gene

3. GLNtm Unknown amino acid carrier - L-Glutamine (GLNtm)
   L-Glutamine [cytosol] <-> L-Glutamine [mitochondrion]
   Genes: unknown gene

4. PROtm Unknown amino acid carrier - L-Proline (PROtm)
   L-Proline [cytosol] <-> L-Proline [mitochondrion]
   Genes: unknown gene

5. r1078 Unknown amino acid carrier - L-Tyrosine (r1078)
   L-Tyrosine [cytosol] <-> L-Tyrosine [mitochondrion]
   Genes: unknown gene

6. r1436 Unknown amino acid carrier - L-Methionine (r1436)
   L-Methionine [cytosol] <-> L-Methionine [mitochondrion]
   Genes: unknown gene

7. r1455 Unknown amino acid carrier - L-Phenylalanine (r1455)
   L-Phenylalanine [cytosol] <-> L-Phenylalanine [mitochondrion]
   Genes: unknown gene

8. TRPtm MitoCore Unknown amino acid carrier - L-Tryptophan (TRPtm_MitoCore)
   L-Tryptophan [cytosol] <-> L-Tryptophan [mitochondrion]
   Genes: unknown gene

9. GLYtm Unknown amino acid carrier - Glycine (GLYtm)
   Glycine [cytosol] <-> Glycine [mitochondrion]
   Genes: unknown gene

10. ILEt5m Unknown amino acid carrier - L-Isoleucine (ILEt5m)
   L-Isoleucine [cytosol] <-> L-Isoleucine [mitochondrion]
   Genes: unknown gene

11. LEUt5m Unknown amino acid carrier - L-Leucine (LEUt5m)
   L-Leucine [cytosol] <-> L-Leucine [mitochondrion]
   Genes: unknown gene

12. VALt5m Unknown amino acid carrier - L-Valine (VALt5m)
   L-Valine [cytosol] <-> L-Valine [mitochondrion]
   Genes: unknown gene

13. r1434 Unknown amino acid carrier - L-Alanine (r1434)
   L-Alanine [cytosol] <-> L-Alanine [mitochondrion]
   Genes: unknown gene

14. r1435 Unknown amino acid carrier - L-Serine (r1435)
   L-Serine [cytosol] <-> L-Serine [mitochondrion]
   Genes: unknown gene

15. r1440 Unknown amino acid carrier - L-Threonine (r1440)
   L-Threonine [cytosol] <-> L-Threonine [mitochondrion]
   Genes: unknown gene

16. BALAtmr Beta-alanine reversible mitochondrial transport (diffusion) (BALAtmr)
   beta-Alanine [cytosol] <-> beta-Alanine [mitochondrion]
   Genes: unknown gene

17. UREAtm Urea transport (UREAtm)
   Urea [cytosol] <-> Urea [mitochondrion]
   Genes: unknown gene

18. FUMtmB MitoCore Fumarate transport (FUMtmB_MitoCore)
   Fumarate [mitochondrion] + 1.64 Proton Motive Force [cytosol] -> Fumarate [cytosol] + 1.64 Proton Motive Force [mitochondrion]
   Genes: unknown gene

19. BHBtmB MitoCore (R)-3-Hydroxybutanoate mitochondrial transport (BHBtmB_MitoCore)
   (R)-3-Hydroxybutanoate [cytosol] + 0.82 Proton Motive Force [mitochondrion] <-> (R)-3-Hydroxybutanoate [mitochondrion] + 0.82 Proton Motive Force [cytosol]
   Genes: unknown gene

20. PPAtmB MitoCore Propanoate mitochondrial transport (PPAtmB_MitoCore)
   Propanoate [cytosol] + 0.82 Proton Motive Force [mitochondrion] <-> Propanoate [mitochondrion] + 0.82 Proton Motive Force [cytosol]
   Genes: unknown gene

21. BUTt2mB MitoCore Butyrate mitochondrial transport (BUTt2mB_MitoCore)
   Butanoic acid [cytosol] + 0.82 Proton Motive Force [mitochondrion] <-> Butanoic acid [mitochondrion] + 0.82 Proton Motive Force [cytosol]
   Genes: unknown gene

22. FORt2mB MitoCore Formate mitochondrial transport (FORt2mB_MitoCore)
   Formate [mitochondrion] + 0.82 Proton Motive Force [cytosol] <-> Formate [cytosol] + 0.82 Proton Motive Force [mitochondrion]
   Genes: unknown gene

23. r0962B MitoCore Folate mitochondrial transport (r0962B_MitoCore)
   Folate [cytosol] + 0.82 Proton Motive Force [mitochondrion] <-> Folate [mitochondrion] + 0.82 Proton Motive Force [cytosol]
   Genes: unknown gene

24. CHLtmB MitoCore Choline mitochondrial transport (CHLtmB_MitoCore)
   Choline [cytosol] + 0.82 Proton Motive Force [cytosol] <-> Choline [mitochondrion] + 0.82 Proton Motive Force [mitochondrion]
   Genes: unknown gene